# Acarbose and validamycin biosynthesis - Legionella pneumophila 2300/99 Alcoy (serogroup 1)
KEGG pathway lpa00525
Organism: Legionella pneumophila 2300/99 Alcoy (serogroup 1) (Prokaryotes > Bacteria > other Gammaproteobacteria > Legionella)
Projected from a reference pathway through KEGG orthologs, so not all of it need apply to this organism.
Class: Metabolism > Biosynthesis of other secondary metabolites

Reactions
  D-Glucose 1-phosphate => dTDP-glucose. dTTP + D-Glucose 1-phosphate <=> Diphosphate + dTDP-glucose (R02328, EC 2.7.7.24). Catalysed by glucose-1-phosphate thymidylyltransferase: rmlA (lpa_01168).
  dTDP-glucose => dTDP-4-oxo-6-deoxy-D-glucose. dTDP-glucose <=> dTDP-4-oxo-6-deoxy-D-glucose + H2O (R06513, EC 4.2.1.46). Catalysed by dTDP-glucose 4,6-dehydratase: rmlB (lpa_01166).
